Nicotinate and nicotinamide metabolism in Homo sapiens
Subsystem of ecModel_batch (SysBioChalmers/EnzymeConstrained_humanModels), a genome-scale metabolic model of Homo sapiens. It holds 75 reactions and 33 genes.

1. (arm)
   isocitrate + NADP+ → pmet_HMR_0712  (peroxisome)
   Genes: IDH1 or IDH2

2. (No1)
   4.7646e-06 prot_O75874 [extracellular] + pmet_HMR_0712 [peroxisome] → AKG [peroxisome] + CO2 [peroxisome] + NADPH [peroxisome]
   Genes: IDH1

3. (No2)
   4.7646e-06 prot_P48735 [extracellular] + pmet_HMR_0712 [peroxisome] → AKG [peroxisome] + CO2 [peroxisome] + NADPH [peroxisome]
   Genes: IDH2

4. (No1)
   H2O [cytosol] + NAD+ [cytosol] + 1.6633 prot_Q9BQG2 [extracellular] → AMP [cytosol] + 2 H+ [cytosol] + nicotinamide D-ribonucleotide [cytosol]
   Genes: NUDT12

5. (No1)
   nicotinamide D-ribonucleotide [cytosol] + PPi [cytosol] + 0.0064152 prot_P43490 [extracellular] → H+ [cytosol] + nicotinamide [cytosol] + PRPP [cytosol]
   Genes: NAMPT

6. (No1)
   nicotinamide [cytosol] + SAM [cytosol] + 0.00027233 prot_P40261 [extracellular] → 1-methylnicotinamide [cytosol] + SAH [cytosol]
   Genes: NNMT

7. (No1)
   H+ [cytosol] + nicotinamide [cytosol] + ribose-1-phosphate [cytosol] + 2.5253e-06 prot_P00491 [extracellular] → nicotinamide ribonucleoside [cytosol] + Pi [cytosol]
   Genes: PNP

8. (No1)
   ATP [cytosol] + nicotinamide ribonucleoside [cytosol] + 0.0001634 prot_Q9NWW6 [extracellular] → ADP [cytosol] + H+ [cytosol] + nicotinamide D-ribonucleotide [cytosol]
   Genes: NMRK1

9. (arm)
   H2O + nicotinamide D-ribonucleotide → pmet_HMR_4264  (cytosol)
   Genes: NT5C2 or NT5C3A or NT5C or NT5E or NT5C3B or NT5M

10. (No1)
   9.6117e-07 prot_P49902 [extracellular] + pmet_HMR_4264 [cytosol] → nicotinamide ribonucleoside [cytosol] + Pi [cytosol]
   Genes: NT5C2

11. (reversible) (No1)
   nicotinamide ribonucleoside [cytosol] + Pi [cytosol] + 2.5253e-06 prot_P00491 [extracellular] → H+ [cytosol] + nicotinamide [cytosol] + ribose-1-phosphate [cytosol]
   Genes: PNP

12. (reversible) (No1)
   H+ [cytosol] + nicotinamide [cytosol] + PRPP [cytosol] + 0.036216 prot_P43490 [extracellular] → nicotinamide D-ribonucleotide [cytosol] + PPi [cytosol]
   Genes: NAMPT

13. Nicotinamide-Nucleotide Adenylyltransferase (No1)
   ATP [cytosol] + H+ [cytosol] + nicotinamide D-ribonucleotide [cytosol] + 5.1536e-06 prot_Q9BZQ4 [extracellular] → NAD+ [cytosol] + PPi [cytosol]
   Genes: NMNAT2

14. (No2)
   9.6117e-07 prot_Q9H0P0 [extracellular] + pmet_HMR_4264 [cytosol] → nicotinamide ribonucleoside [cytosol] + Pi [cytosol]
   Genes: NT5C3A

15. (No3)
   2.8607e-07 prot_Q8TCD5 [extracellular] + pmet_HMR_4264 [cytosol] → nicotinamide ribonucleoside [cytosol] + Pi [cytosol]
   Genes: NT5C

16. (No4)
   9.6117e-07 prot_P21589 [extracellular] + pmet_HMR_4264 [cytosol] → nicotinamide ribonucleoside [cytosol] + Pi [cytosol]
   Genes: NT5E

17. (No5)
   9.6117e-07 prot_Q969T7 [extracellular] + pmet_HMR_4264 [cytosol] → nicotinamide ribonucleoside [cytosol] + Pi [cytosol]
   Genes: NT5C3B

18. (No6)
   2.8607e-07 prot_Q9NPB1 [extracellular] + pmet_HMR_4264 [cytosol] → nicotinamide ribonucleoside [cytosol] + Pi [cytosol]
   Genes: NT5M

19. (No1)
   2 H+ [cytosol] + PRPP [cytosol] + quinolinate [cytosol] + 0.0010893 prot_Q15274 [extracellular] → CO2 [cytosol] + nicotinate ribonucleotide [cytosol] + PPi [cytosol]
   Genes: QPRT

20. (arm)
   H2O + nicotinate ribonucleotide → pmet_HMR_4252  (cytosol)
   Genes: NT5C2 or NT5C3A or NT5C or NT5E or NT5C3B or RBAK or NT5M

21. (No1)
   9.6117e-07 prot_P49902 [extracellular] + pmet_HMR_4252 [cytosol] → nicotinate D-ribonucleoside [cytosol] + Pi [cytosol]
   Genes: NT5C2

22. (No1)
   ATP [cytosol] + nicotinate D-ribonucleoside [cytosol] + 0.0001634 prot_Q9NWW6 [extracellular] → ADP [cytosol] + H+ [cytosol] + nicotinate ribonucleotide [cytosol]
   Genes: NMRK1

23. (arm)
   ATP + H+ + nicotinate ribonucleotide → pmet_HMR_4257  (cytosol)
   Genes: NMNAT2 or NMNAT1

24. (No1)
   pmet_HMR_4257 [cytosol] + 5.1536e-06 prot_Q9BZQ4 [extracellular] → deamido-NAD [cytosol] + PPi [cytosol]
   Genes: NMNAT2

25. (arm)
   deamido-NAD + H2O → pmet_HMR_4255  (cytosol)
   Genes: NUDT12 or ENPP1

26. (No1)
   pmet_HMR_4255 [cytosol] + 0.23742 prot_Q9BQG2 [extracellular] → AMP [cytosol] + 2 H+ [cytosol] + nicotinate ribonucleotide [cytosol]
   Genes: NUDT12

27. (reversible) (No1)
   nicotinate ribonucleotide [cytosol] + PPi [cytosol] + 0.0007716 prot_Q6XQN6 [extracellular] → H+ [cytosol] + nicotinate [cytosol] + PRPP [cytosol]
   Genes: NAPRT

28. (No1)
   H+ [cytosol] + nicotinate [cytosol] + PRPP [cytosol] + 0.0011111 prot_Q6XQN6 [extracellular] → nicotinate ribonucleotide [cytosol] + PPi [cytosol]
   Genes: NAPRT

29. (No2)
   4.2735e-07 prot_P22413 [extracellular] + pmet_HMR_4255 [cytosol] → AMP [cytosol] + 2 H+ [cytosol] + nicotinate ribonucleotide [cytosol]
   Genes: ENPP1

30. (No1)
   ATP [cytosol] + deamido-NAD [cytosol] + glutamine [cytosol] + H2O [cytosol] + 9.5785e-05 prot_Q6IA69 [extracellular] → AMP [cytosol] + glutamate [cytosol] + H+ [cytosol] + NAD+ [cytosol] + PPi [cytosol]
   Genes: NADSYN1

31. (No1)
   ATP [cytosol] + deamido-NAD [cytosol] + NH3 [cytosol] + 9.5785e-05 prot_Q6IA69 [extracellular] → AMP [cytosol] + NAD+ [cytosol] + PPi [cytosol]
   Genes: NADSYN1

32. (reversible) (arm)
   deamido-NAD + PPi → pmet_HMR_4257_REV  (cytosol)
   Genes: NMNAT2 or NMNAT1

33. (reversible) (No1)
   5.1536e-06 prot_Q9BZQ4 [extracellular] + pmet_HMR_4257_REV [cytosol] → ATP [cytosol] + H+ [cytosol] + nicotinate ribonucleotide [cytosol]
   Genes: NMNAT2

34. (reversible) (No2)
   5.1536e-06 prot_Q9HAN9 [extracellular] + pmet_HMR_4257_REV [cytosol] → ATP [cytosol] + H+ [cytosol] + nicotinate ribonucleotide [cytosol]
   Genes: NMNAT1

35. (No2)
   pmet_HMR_4257 [cytosol] + 5.1536e-06 prot_Q9HAN9 [extracellular] → deamido-NAD [cytosol] + PPi [cytosol]
   Genes: NMNAT1

36. (No1)
   nicotinate D-ribonucleoside [cytosol] + Pi [cytosol] + 2.5253e-06 prot_P00491 [extracellular] → H+ [cytosol] + nicotinate [cytosol] + ribose-1-phosphate [cytosol]
   Genes: PNP

37. (No2)
   9.6117e-07 prot_Q9H0P0 [extracellular] + pmet_HMR_4252 [cytosol] → nicotinate D-ribonucleoside [cytosol] + Pi [cytosol]
   Genes: NT5C3A

38. (No3)
   2.8607e-07 prot_Q8TCD5 [extracellular] + pmet_HMR_4252 [cytosol] → nicotinate D-ribonucleoside [cytosol] + Pi [cytosol]
   Genes: NT5C

39. (No4)
   9.6117e-07 prot_P21589 [extracellular] + pmet_HMR_4252 [cytosol] → nicotinate D-ribonucleoside [cytosol] + Pi [cytosol]
   Genes: NT5E

40. (No5)
   9.6117e-07 prot_Q969T7 [extracellular] + pmet_HMR_4252 [cytosol] → nicotinate D-ribonucleoside [cytosol] + Pi [cytosol]
   Genes: NT5C3B

41. (No6)
   2.8607e-07 prot_Q9NYW8 [extracellular] + pmet_HMR_4252 [cytosol] → nicotinate D-ribonucleoside [cytosol] + Pi [cytosol]
   Genes: RBAK

42. (No7)
   2.8607e-07 prot_Q9NPB1 [extracellular] + pmet_HMR_4252 [cytosol] → nicotinate D-ribonucleoside [cytosol] + Pi [cytosol]
   Genes: NT5M

43. (arm)
   ATP + H+ + nicotinamide D-ribonucleotide → pmet_HMR_4267  (mitochondria)
   Genes: NMNAT2 or NMNAT1

44. (No1)
   5.1536e-06 prot_Q9BZQ4 [extracellular] + pmet_HMR_4267 [mitochondria] → NAD+ [mitochondria] + PPi [mitochondria]
   Genes: NMNAT2

45. (No2)
   5.1536e-06 prot_Q9HAN9 [extracellular] + pmet_HMR_4267 [mitochondria] → NAD+ [mitochondria] + PPi [mitochondria]
   Genes: NMNAT1

46. (arm)
   ATP + NAD+ → pmet_HMR_4269  (cytosol)
   Genes: NADK or NADK2

47. (No1)
   pmet_HMR_4269 [cytosol] + 0.00010365 prot_O95544 [extracellular] → ADP [cytosol] + H+ [cytosol] + NADP+ [cytosol]
   Genes: NADK

48. (No2)
   pmet_HMR_4269 [cytosol] + 0.00010365 prot_Q4G0N4 [extracellular] → ADP [cytosol] + H+ [cytosol] + NADP+ [cytosol]
   Genes: NADK2

49. (arm)
   H2O + NADP+ → pmet_HMR_4270  (cytosol)
   Genes: ACP5 or ACP1 or PXYLP1 or ACP6

50. (No1)
   pmet_HMR_4270 [cytosol] + 1.1574e-06 prot_P13686 [extracellular] → NAD+ [cytosol] + Pi [cytosol]
   Genes: ACP5

51. (No2)
   1.0767e-06 prot_P24666 [extracellular] + pmet_HMR_4270 [cytosol] → NAD+ [cytosol] + Pi [cytosol]
   Genes: ACP1

52. (No3)
   pmet_HMR_4270 [cytosol] + 6.0386e-06 prot_Q8TE99 [extracellular] → NAD+ [cytosol] + Pi [cytosol]
   Genes: PXYLP1

53. (No4)
   pmet_HMR_4270 [cytosol] + 1.1574e-06 prot_Q9NPH0 [extracellular] → NAD+ [cytosol] + Pi [cytosol]
   Genes: ACP6

54. (No1)
   H2O + NAD+ + 4.7975e-06 prot_Q10588 → ADP-ribose + H+ + nicotinamide  (extracellular)
   Genes: BST1

55. (No1)
   H2O [cytosol] + NAD+ [cytosol] + 4.7975e-06 prot_Q10588 [extracellular] → ADP-ribose [cytosol] + H+ [cytosol] + nicotinamide [cytosol]
   Genes: BST1

56. (No1)
   [protein]-L-arginine [cytosol] + NAD+ [cytosol] + 1.6614e-07 prot_Q8N6T7 [extracellular] → [protein]-omega-N-(ADP-D-ribosyl)-L-arginine [cytosol] + H+ [cytosol] + nicotinamide [cytosol]
   Genes: SIRT6

57. (No1)
   [protein]-L-arginine [cytosol] + H2O [cytosol] + NAD+ [cytosol] + 1.6614e-07 prot_Q8N6T7 [extracellular] → [protein] [cytosol] + H+ [cytosol] + N(omega)-(ADP-D-ribosyl)-L-arginine [cytosol] + nicotinamide [cytosol]
   Genes: SIRT6

58. (No1)
   H2O [cytosol] + NADP+ [cytosol] + 0.00016797 prot_Q10588 [extracellular] → ADP-ribose-2-phosphate [cytosol] + H+ [cytosol] + nicotinamide [cytosol]
   Genes: BST1

59. (No1)
   H2O + NADP+ + 0.00016797 prot_Q10588 → ADP-ribose-2-phosphate + H+ + nicotinamide  (extracellular)
   Genes: BST1

60. (No1)
   ATP [nucleus] + H+ [nucleus] + nicotinamide D-ribonucleotide [nucleus] + 5.1536e-06 prot_Q9HAN9 [extracellular] → NAD+ [nucleus] + PPi [nucleus]
   Genes: NMNAT1

61. (arm)
   2 ferricytochrome B5 + NADH → pmet_HMR_3992  (cytosol)
   Genes: CYB5R4 or CYB5R3 or CYB5R1 or CYB5R2 or CYB5R5

62. (No1)
   pmet_HMR_3992 [cytosol] + 9.2593e-07 prot_Q7L1T6 [extracellular] → 2 ferrocytochrome B5 [cytosol] + H+ [cytosol] + NAD+ [cytosol]
   Genes: CYB5R4

63. (reversible) (arm)
   2 ferrocytochrome B5 + H+ + NAD+ → pmet_HMR_3992_REV  (cytosol)
   Genes: CYB5R4 or CYB5R3 or CYB5R1 or CYB5R2 or CYB5R5

64. (reversible) (No1)
   9.2593e-07 prot_Q7L1T6 [extracellular] + pmet_HMR_3992_REV [cytosol] → 2 ferricytochrome B5 [cytosol] + NADH [cytosol]
   Genes: CYB5R4

65. (reversible) (No2)
   9.2593e-07 prot_P00387 [extracellular] + pmet_HMR_3992_REV [cytosol] → 2 ferricytochrome B5 [cytosol] + NADH [cytosol]
   Genes: CYB5R3

66. (reversible) (No3)
   9.2593e-07 prot_Q9UHQ9 [extracellular] + pmet_HMR_3992_REV [cytosol] → 2 ferricytochrome B5 [cytosol] + NADH [cytosol]
   Genes: CYB5R1

67. (reversible) (No4)
   9.2593e-07 prot_Q6BCY4 [extracellular] + pmet_HMR_3992_REV [cytosol] → 2 ferricytochrome B5 [cytosol] + NADH [cytosol]
   Genes: CYB5R2

68. (reversible) (No5)
   9.2593e-07 prot_Q6IPT4 [extracellular] + pmet_HMR_3992_REV [cytosol] → 2 ferricytochrome B5 [cytosol] + NADH [cytosol]
   Genes: CYB5R5

69. (No2)
   pmet_HMR_3992 [cytosol] + 9.2593e-07 prot_P00387 [extracellular] → 2 ferrocytochrome B5 [cytosol] + H+ [cytosol] + NAD+ [cytosol]
   Genes: CYB5R3

70. (No3)
   pmet_HMR_3992 [cytosol] + 9.2593e-07 prot_Q9UHQ9 [extracellular] → 2 ferrocytochrome B5 [cytosol] + H+ [cytosol] + NAD+ [cytosol]
   Genes: CYB5R1

71. (No4)
   pmet_HMR_3992 [cytosol] + 9.2593e-07 prot_Q6BCY4 [extracellular] → 2 ferrocytochrome B5 [cytosol] + H+ [cytosol] + NAD+ [cytosol]
   Genes: CYB5R2

72. (No5)
   pmet_HMR_3992 [cytosol] + 9.2593e-07 prot_Q6IPT4 [extracellular] → 2 ferrocytochrome B5 [cytosol] + H+ [cytosol] + NAD+ [cytosol]
   Genes: CYB5R5

73. (No1)
   ATP [nucleus] + H+ [nucleus] + nicotinate ribonucleotide [nucleus] + 5.1536e-06 prot_Q9HAN9 [extracellular] → deamido-NAD [nucleus] + PPi [nucleus]
   Genes: NMNAT1

74. (No1)
   ATP [nucleus] + deamido-NAD [nucleus] + NH3 [nucleus] + 9.5785e-05 prot_Q6IA69 [extracellular] → AMP [nucleus] + NAD+ [nucleus] + PPi [nucleus]
   Genes: NADSYN1

75. (reversible) (No1)
   deamido-NAD [nucleus] + PPi [nucleus] + 5.1536e-06 prot_Q9HAN9 [extracellular] → ATP [nucleus] + H+ [nucleus] + nicotinate ribonucleotide [nucleus]
   Genes: NMNAT1